. (ModelSEED/MicrobiomeNotebooks): Exchange and demand reactions
Organism: [Eubacterium] siraeum DSM 15702
88 reactions.

Boundary reactions, extracellular, both ways: O2; Dulcose; GLUM; Melibiose; Propionate; Pyruvate; fe3; Co2+; CO2; Sulfate; Mg; (R)-1,2-Propanediol; Cbl; Cu2+; Salicin; L-Proline; Methanol; H2S2O3; D-Ribose; D-Mannitol; Gly-Phe; L-methionine R-oxide; Tetrathionate; H+; BIOT; Zn2+; L-Glutamine; L-alanylglycine; NH3; met-L-ala-L; L-Leucine; Gly-Tyr; D-Fructose; Ala-Leu; L-Methionine; Enterobactin; Fe2+; Sulfite; TRHL; gly-asp-L; H2O; Maltose; Nicotinamide ribonucleotide; N-Acetyl-D-glucosamine; L-Valine; Fe-enterochlin; Hg2+; D-Mannose; D-Glucose; ala-L-asp-L; Vitamin B12; Cys-Gly; Ala-Gln; gly-asn-L; Na+; Cd2+; Nitrate; Acetaldehyde; gly-glu-L; MTTL; Formate; Gly-Cys; L-Isoleucine; Ala-His; D-Lactate; Phosphate; Gly-Leu; L-Methionine S-oxide; Ursin; Sucrose; Gly-Met; gly-pro-L; Taurine; ala-L-Thr-L; L-Glutamate; K+; Riboflavin; Gly-Gln; ala-L-glu-L; Ca2+; Pb; Ethanol; D-Methionine; Acetate; Calomide; H2S.
Boundary reactions, cytosol, leaves the system: Biomass; glycogen(n-1).